One carbon pool by folate in Marinovum algicola DG 898
Subsystem of KBase model GCF_001046955.1, a genome-scale metabolic model of Marinovum algicola DG 898. It holds 8 reactions and 8 genes.
The model file names no subsystems; reactions are grouped by the subsystem or pathway that their identifiers have in BiGG, VMH, KEGG or MetaCyc, so a group may be only a fragment of its pathway.

1. 5-methyltetrahydrofolate:NADP+ oxidoreductase (rxn00910_c0), EC 1.5.1.20
   NADP + 5-Methyltetrahydrofolate <=> NADPH + H+ + 5-10-Methylenetetrahydrofolate  (cytosol)
   Genes: MALG_RS04970 and MALG_RS09400

2. 5,10-methylenetetrahydrofolate:NADP+ oxidoreductase (rxn00907_c0), EC 1.5.1.5
   NADP + 5-10-Methylenetetrahydrofolate <=> NADPH + 5-10-Methenyltetrahydrofolate  (cytosol)
   Genes: MALG_RS02560 and MALG_RS09755

3. 5,10-Methenyltetrahydrofolate 5-hydrolase(decyclizing) (rxn01211_c0), EC 3.5.4.9
   H2O + 5-10-Methenyltetrahydrofolate <=> H+ + 10-Formyltetrahydrofolate  (cytosol)
   Genes: MALG_RS02550 or (MALG_RS02560 and MALG_RS09755)

4. Formate:tetrahydrofolate ligase (ADP-forming) (rxn00690_c0), EC 6.3.4.3
   ATP + Formate + Tetrahydrofolate <=> ADP + Phosphate + 10-Formyltetrahydrofolate  (cytosol)
   Genes: MALG_RS02550

5. 5-methyltetrahydrofolate:NAD+ oxidoreductase (rxn04954_c0), EC 1.5.1.20
   NAD + 5-Methyltetrahydrofolate <=> NADH + H+ + 5-10-Methylenetetrahydrofolate  (cytosol)
   Genes: MALG_RS04970 and MALG_RS09400

6. 5-Formyltetrahydrofolate cyclo-ligase (ADP-forming) (rxn01653_c0), EC 6.3.3.2
   ATP + 5-Formyltetrahydrofolate => ADP + Phosphate + 5-10-Methenyltetrahydrofolate  (cytosol)
   Genes: MALG_RS22765 and MALG_RS04170

7. 5,6,7,8-Tetrahydrofolate:NADP+ oxidoreductase (rxn00686_c0), EC 1.5.1.3
   NADP + Tetrahydrofolate <=> NADPH + H+ + Dihydrofolate  (cytosol)
   Genes: MALG_RS01865

8. Dihydrofolate:NADP+ oxidoreductase (rxn01602_c0), EC 1.5.1.3
   NADP + Dihydrofolate <=> NADPH + H+ + Folate  (cytosol)
   Genes: MALG_RS01865

Genes: MALG_RS04970, MALG_RS09400, MALG_RS02560, MALG_RS09755, MALG_RS02550, MALG_RS22765, MALG_RS04170, MALG_RS01865